methylaspartate cycle in Lachnobacterium bovis NK4B19
Subsystem of Lachnobacterium_bovis_NK4B19_[LacbovNK4B19_FD]-draft (thh32/MiMiC2), a genome-scale metabolic model of Lachnobacterium bovis NK4B19. It holds 9 reactions and 3 genes.

1. citrate hydroxymutase (rxn00973_c0), EC 4.2.1.3, 4.2.1.4
   Citrate ⇌ Isocitrate  (cytosol)
   Genes: scaffold00004_9378_11531

2. isocitrate hydro-lyase (cis-aconitate-forming) (rxn01388_c0), EC 4.2.1.3, 4.2.1.4
   Isocitrate ⇌ H2O + cis-Aconitate  (cytosol)
   Genes: scaffold00004_9378_11531

3. citrate hydro-lyase (cis-aconitate-forming) (rxn00974_c0), EC 4.2.1.3, 4.2.1.4
   Citrate ⇌ H2O + cis-Aconitate  (cytosol)
   Genes: scaffold00004_9378_11531

4. isocitrate hydro-lyase (cis-aconitate-forming) (rxn15280_c0), EC 4.2.1.3, 4.2.1.4
   D-threo-Isocitric acid ⇌ H2O + cis-Aconitate  (cytosol)
   Genes: scaffold00004_9378_11531

5. isocitrate hydro-lyase (cis-aconitate-forming) (rxn15281_c0), EC 4.2.1.3, 4.2.1.4
   D-erythro-Isocitric acid ⇌ H2O + cis-Aconitate  (cytosol)
   Genes: scaffold00004_9378_11531

6. Propanoyl-CoA:carbon-dioxide ligase (ADP-forming) (rxn01355_c0), EC 6.4.1.3
   ATP + H2CO3 + Propionyl-CoA → Phosphate + H+ + ADP + D-methylmalonyl-CoA  (cytosol)
   Genes: scaffold00003_60897_62303 and scaffold00025_11632_13017

7. butanoyl-CoA:carbon-dioxide ligase (ADP-forming) (rxn14157_c0), EC 6.4.1.3
   4 H+ + ATP + H2CO3 + Butyryl-CoA → Phosphate + ADP + Ethylmalonyl-CoA  (cytosol)
   Genes: scaffold00003_60897_62303 and scaffold00025_11632_13017

8. citrate hydroxymutase (rxn15171_c0), EC 4.2.1.3, 4.2.1.4
   Citrate ⇌ D-threo-Isocitric acid  (cytosol)
   Genes: scaffold00004_9378_11531

9. citrate hydroxymutase (rxn15172_c0), EC 4.2.1.3, 4.2.1.4
   Citrate ⇌ D-erythro-Isocitric acid  (cytosol)
   Genes: scaffold00004_9378_11531